AGORA2 Enterococcus faecium TX0133C: Pentose phosphate pathway
Organism: Enterococcus faecium TX0133C
27 reactions and 46 genes.

- 5-Dehydro-D-gluconate + H+ + NADPH <-> D-gluconate + NADP+ in the cytosol. 5-dehydro-D-gluconate reductase (EC 1.1.1.69), encoded by WP_002294167.1.
- ATP + D-gluconate -> 6-Phospho-D-gluconate + ADP + H+ in the cytosol. gluconokinase (EC 2.7.1.12), encoded by (HMPREF9527_RS07900 or E6A31_RS13290 [WP_002288118.1]) or (HMPREF9527_RS07900 or E6A31_RS13290 [WP_002288118.1]).
- 6-Phospho-D-gluconate + NADP+ -> CO2 + NADPH + D-ribulose 5-phosphate(2-) in the cytosol. Phosphogluconate Dehydrogenase (EC 1.1.1.351, 1.1.1.44), encoded by 749525.3.130_18.peg or 749525.3.2177_18.peg.
- D-ribulose 5-phosphate(2-) <-> D-xylulose 5-phosphate(2-) in the cytosol. Ribulose 5-Phosphate 3-Epimerase (EC 5.1.3.1), encoded by (HMPREF9527_RS10095 or WP_002287380.1) or (rfbC [WP_002286442.1] or HMPREF9527_RS04650).
- H+ + Thiamine diphosphate + D-xylulose 5-phosphate(2-) <-> alpha,beta-Dihydroxyethyl-ThDP + Glyceraldehyde 3-phosphate in the cytosol. D-xylulose-5-phosphate:thiamin diphosphate glycolaldehydetransferase, encoded by E6A31_RS06855 [WP_002287770.1].
- 2-deoxy-D-ribose 5-phosphate(2-) <-> Acetaldehyde + Glyceraldehyde 3-phosphate in the cytosol. 2-Deoxy-D-ribose-5-phosphate acetaldehyde-lyase (EC 4.1.2.4), encoded by HMPREF9527_RS09145.
- 2-Dehydro-3-deoxy-D-gluconate 6-phosphate <-> Glyceraldehyde 3-phosphate + Pyruvate in the cytosol. 2-dehydro-3-deoxy-D-gluconate-6-phosphate (EC 4.1.2.14), encoded by 749525.3.2363_1.peg.
- Glyceraldehyde 3-phosphate + Sedoheptulose 7-phosphate <-> D-Erythrose 4-phosphate + D-Fructose 6-phosphate in the cytosol. Transaldolase (EC 2.2.1.2), encoded by 749525.3.2164_41.peg.
- Sedoheptulose 1,7-bisphosphate <-> Dihydroxyacetone phosphate + D-Erythrose 4-phosphate in the cytosol. Sedoheptulose 1,7-bisphosphate D-glyceraldehyde-3-phosphate-lyase (EC 4.1.2.13), encoded by HMPREF9527_RS02660 or HMPREF9527_RS09790.
- D-Erythrose 4-phosphate + D-xylulose 5-phosphate(2-) <-> D-Fructose 6-phosphate + Glyceraldehyde 3-phosphate in the cytosol. Transketolase (EC 2.2.1.1), encoded by 749525.3.2742_42.peg.
- alpha-D-Ribose 5-phosphate + D-xylulose 5-phosphate(2-) <-> Glyceraldehyde 3-phosphate + Sedoheptulose 7-phosphate in the cytosol. Transketolase (EC 2.2.1.1), encoded by 749525.3.2742_42.peg.
- ATP + Sedoheptulose 7-phosphate -> ADP + H+ + Sedoheptulose 1,7-bisphosphate in the cytosol. ATPSedoheptulose 7-phosphate 1-phosphotransferase (EC 2.7.1.11), encoded by (HMPREF9527_RS00655 or pfkA [WP_002304759.1]) or (HMPREF9527_RS13710 or HMPREF9527_RS00765 or HMPREF9527_RS11585).
- alpha-D-Ribose 5-phosphate <-> D-ribulose 5-phosphate(2-) in the cytosol. Ribose-5-Phosphate Isomerase (EC 5.3.1.6), encoded by 749525.3.1861_39.peg.
- ATP + 2-deoxy-D-ribose -> 2-deoxy-D-ribose 5-phosphate(2-) + ADP + H+ in the cytosol. Deoxyribokinase (EC 2.7.1.15), encoded by HMPREF9527_RS13650 or rbsK [WP_002286294.1].
- 2-Deoxy-D-ribose 1-phosphate <-> 2-deoxy-D-ribose 5-phosphate(2-) in the cytosol. 2-Deoxy-D-Ribose 1-Phosphate 1, 5-Phosphomutase Ec:5.4.2.7, encoded by HMPREF9527_RS09115 or deoB [WP_002289199.1].
- beta-D-glucose 6-phosphate + NADP+ <-> 6-phospho-D-glucono-1,5-lactone + H+ + NADPH in the cytosol. beta-D-Glucose-6-phosphateNADP+ 1-oxoreductase (EC 1.1.1.49), encoded by 749525.3.464_46.peg.
- 6-phospho-D-glucono-1,5-lactone + H2O -> 6-Phospho-D-gluconate + H+ in the cytosol. 6-Phosphogluconolactonase (EC 3.1.1.31), encoded by 749525.3.879_32.peg.
- D-Glucose 6-phosphate + NADP+ -> 6-phospho-D-glucono-1,5-lactone + H+ + NADPH in the cytosol. glucose 6-phosphate dehydrogenase, encoded by 749525.3.464_46.peg.
- beta D-glucose + NAD+ <-> Gluconolactone + H+ + NADH in the cytosol. beta-D-Glucose:NAD+ 1-oxoreductase (EC 1.1.1.47), encoded by 749525.3.2102_16.peg or 749525.3.2206_16.peg.
- beta D-glucose + NADP+ <-> Gluconolactone + H+ + NADPH in the cytosol. beta-D-Glucose:NADP+ 1-oxoreductase (EC 1.1.1.47), encoded by 749525.3.2102_16.peg or 749525.3.2206_16.peg.
- Sedoheptulose + ATP <-> Sedoheptulose 1-phosphate + ADP + H+ in the cytosol. ATP:Sedoheptulose 1-Phosphotransferase (EC 2.7.1.3), encoded by HMPREF9527_RS09165.
- alpha-D-Ribose 1-phosphate <-> alpha-D-Ribose 5-phosphate in the cytosol. Phosphopentomutase (EC 5.4.2.-, 5.4.2.2, 5.4.2.7), encoded by (deoB [WP_002289199.1] or HMPREF9527_RS09115) or (HMPREF9527_RS00815 or HMPREF9527_RS09945 or HMPREF9527_RS09310 or WP_002301607.1 or pgmB [WP_002288121.1] or HMPREF9527_RS03120 or HMPREF9527_RS07885).
- ATP + alpha-D-Ribose 5-phosphate <-> AMP + H+ + 5-Phospho-alpha-D-ribose 1-diphosphate in the cytosol. Phosphoribosylpyrophosphate Synthetase (EC 2.7.6.1), encoded by E6A31_RS12625 [WP_002287347.1] or HMPREF9527_RS10175 or HMPREF9527_RS06490 or E6A31_RS02350 [WP_002286741.1].
- ATP + D-ribose -> ADP + H+ + alpha-D-Ribose 5-phosphate in the cytosol. Ribokinase (EC 2.7.1.15), encoded by rbsK [WP_002286294.1] or HMPREF9527_RS13650.
- ATP + D-ribulose -> ADP + H+ + D-ribulose 5-phosphate(2-) in the cytosol. D-Ribulokinase (EC 2.7.1.47), encoded by HMPREF9527_RS04250.
- ATP + L-Ribulose -> ADP + H+ + L-Ribulose 5-phosphate in the cytosol. L-ribulokinase (L-ribulose) (EC 2.7.1.16), encoded by HMPREF9527_RS04250.
- ATP + D-xylulose -> ADP + H+ + D-xylulose 5-phosphate(2-) in the cytosol. Xylulokinase (EC 2.7.1.17), encoded by WP_002301008.1 or HMPREF9527_RS08525 or HMPREF9527_RS07395.

Genes: WP_002294167.1, HMPREF9527_RS13650, rbsK, HMPREF9527_RS09145, 749525.3.2363_1.peg, HMPREF9527_RS02660, HMPREF9527_RS09790, 749525.3.464_46.peg, 749525.3.130_18.peg, 749525.3.2177_18.peg, HMPREF9527_RS07900, E6A31_RS13290, 749525.3.2102_16.peg, 749525.3.2206_16.peg, HMPREF9527_RS09165, HMPREF9527_RS00655, pfkA, HMPREF9527_RS13710, HMPREF9527_RS00765, HMPREF9527_RS11585, 749525.3.879_32.peg, deoB, HMPREF9527_RS09115, HMPREF9527_RS00815, HMPREF9527_RS09945, HMPREF9527_RS09310, WP_002301607.1, pgmB, HMPREF9527_RS03120, HMPREF9527_RS07885, E6A31_RS12625, HMPREF9527_RS10175, HMPREF9527_RS06490, E6A31_RS02350, HMPREF9527_RS04250, HMPREF9527_RS10095, WP_002287380.1, rfbC, HMPREF9527_RS04650, 749525.3.1861_39.peg, 749525.3.2164_41.peg, E6A31_RS06855, 749525.3.2742_42.peg, WP_002301008.1, HMPREF9527_RS08525, HMPREF9527_RS07395